Metabolic pathways - Arthrobacter sp. PAMC25564 (part 5 of 8)
KEGG pathway artp01100
Organism: Arthrobacter sp. PAMC25564 (Prokaryotes > Bacteria > Actinomycetota > Arthrobacter)
Derived from the reference map by orthology, which does not show that the pathway is active here.

[Further reactions]
- Propanoyl-CoA <=> (S)-Methylmalonyl-CoA. ATP + Propanoyl-CoA + HCO3- <=> ADP + Orthophosphate + (S)-Methylmalonyl-CoA (R01859, EC 6.4.1.3). Catalysed by acetyl-CoA/propionyl-CoA/long-chain acyl-CoA carboxylase, biotin carboxylase, biotin carboxyl carrier protein: E5206_02610, E5206_16985; propionyl-CoA/long-chain acyl-CoA carboxylase carboxyl transferase subunit: E5206_16935.
- 7,9,12-Octaketide intermediate 2 <=> 7,9,12-Octaketide intermediate 3. 7,9,12-Octaketide intermediate 2 <=> 7,9,12-Octaketide intermediate 3 + 2 H2O (R09265, EC 4.2.1.-). Catalysed by aromatase: E5206_02540.
- Catechol <=> 2-Hydroxymuconate semialdehyde. Catechol + Oxygen <=> 2-Hydroxymuconate semialdehyde (R00816, EC 1.13.11.2). Catalysed by catechol 2,3-dioxygenase: E5206_04645, E5206_10130.
- 2-Hydroxymuconate semialdehyde <=> 2-Hydroxy-2,4-pentadienoate. 2-Hydroxy-2,4-pentadienoate + Formate <=> 2-Hydroxymuconate semialdehyde + H2O (R02604, EC 3.7.1.9). Catalysed by 2-hydroxymuconate-semialdehyde hydrolase: E5206_04555, E5206_14585.
- 4-Methylcatechol <=> 2-Hydroxy-5-methyl-cis,cis-muconic semialdehyde. 4-Methylcatechol + Oxygen <=> 2-Hydroxy-5-methyl-cis,cis-muconic semialdehyde (R05295, EC 1.13.11.2). Catalysed by catechol 2,3-dioxygenase: E5206_04645, E5206_10130.
- 2-Hydroxy-5-methyl-cis,cis-muconic semialdehyde <=> 2-Hydroxy-cis-hex-2,4-dienoate. 2-Hydroxy-5-methyl-cis,cis-muconic semialdehyde + H2O <=> Formate + 2-Hydroxy-cis-hex-2,4-dienoate (R05865, EC 3.7.1.9). Catalysed by 2-hydroxymuconate-semialdehyde hydrolase: E5206_04555, E5206_14585.
- OPC8-CoA <=> trans-2-Enoyl-OPC8-CoA. OPC8-CoA + FAD <=> trans-2-Enoyl-OPC8-CoA + FADH2 (R07888, EC 1.3.3.6). Catalysed by acyl-CoA oxidase: E5206_12820.
- 3-Oxo-OPC8-CoA <=> OPC6-CoA. OPC6-CoA + Acetyl-CoA <=> CoA + 3-Oxo-OPC8-CoA (R07891, EC 2.3.1.16). Catalysed by acetyl-CoA acyltransferase: E5206_14420, E5206_14375, E5206_15205.
- OPC6-CoA <=> trans-2-Enoyl-OPC6-CoA. OPC6-CoA + FAD <=> trans-2-Enoyl-OPC6-CoA + FADH2 (R07892, EC 1.3.3.6). Catalysed by acyl-CoA oxidase: E5206_12820.
- 3-Oxo-OPC6-CoA <=> OPC4-CoA. OPC4-CoA + Acetyl-CoA <=> CoA + 3-Oxo-OPC6-CoA (R07895, EC 2.3.1.16). Catalysed by acetyl-CoA acyltransferase: E5206_14420, E5206_14375, E5206_15205.
- OPC4-CoA <=> trans-2-Enoyl-OPC4-CoA. OPC4-CoA + FAD <=> trans-2-Enoyl-OPC4-CoA + FADH2 (R07896, EC 1.3.3.6). Catalysed by acyl-CoA oxidase: E5206_12820.
- 3-Oxo-OPC4-CoA <=> (+)-7-Isojasmonic acid CoA. (+)-7-Isojasmonic acid CoA + Acetyl-CoA <=> CoA + 3-Oxo-OPC4-CoA (R07899, EC 2.3.1.16). Catalysed by acetyl-CoA acyltransferase: E5206_14420, E5206_14375, E5206_15205.
- 2-Oxoglutarate <=> L-Glutamate. L-Glutamate + NADP+ + H2O <=> 2-Oxoglutarate + Ammonia + NADPH + H+ (R00248, EC 1.4.1.13, 1.4.1.4). Catalysed by glutamate dehydrogenase (NADP+): E5206_05755; glutamate synthase (NADPH) large chain: gltB (E5206_14985); glutamate synthase (NADPH) small chain: E5206_14980.
- D-Erythrose 4-phosphate + Glycerone phosphate <=> Sedoheptulose 1,7-bisphosphate. Sedoheptulose 1,7-bisphosphate <=> Glycerone phosphate + D-Erythrose 4-phosphate (R01829, EC 4.1.2.13). Catalysed by fructose-bisphosphate aldolase, class II: fbaA.
- 5'-Methylthioadenosine <=> S-Methyl-5-thio-D-ribose 1-phosphate. 5'-Methylthioadenosine + Orthophosphate <=> Adenine + S-Methyl-5-thio-D-ribose 1-phosphate (R01402, EC 2.4.2.28). Catalysed by purine-nucleoside/S-methyl-5'-thioadenosine phosphorylase / adenosine deaminase: E5206_15560.
- Dolichyl phosphate D-mannose + [Protein]-L-serine <=> (Man)1 (Ser/Thr)1. Dolichyl phosphate D-mannose + [Protein]-L-serine <=> Dolichyl phosphate + G13027 (R07620, EC 2.4.1.109). Catalysed by dolichyl-phosphate-mannose-protein mannosyltransferase: E5206_17295.
- L-2-Aminoadipate <=> 2-Oxoadipate. L-2-Aminoadipate + 2-Oxoglutarate <=> 2-Oxoadipate + L-Glutamate (R01939, EC 2.6.1.39). Catalysed by 2-aminoadipate transaminase: E5206_03740.
- D-Glycerate <=> 2-Phospho-D-glycerate. D-Glycerate + ATP <=> 2-Phospho-D-glycerate + ADP (R08572, EC 2.7.1.165). Catalysed by glycerate 2-kinase: E5206_02375.
- 2-Phosphoglycolate <=> Glycolate. 2-Phosphoglycolate + H2O <=> Glycolate + Orthophosphate (R01334, EC 3.1.3.18). Catalysed by phosphoglycolate phosphatase: E5206_13140.
- Glycolate + Oxygen <=> Glyoxylate + Hydrogen peroxide (R00475, EC 1.1.3.15). Catalysed by glycolate dehydrogenase FAD-linked subunit: E5206_19020.
- Glyoxylate + L-Glutamate <=> 2-Oxoglutarate + Glycine. Glycine + 2-Oxoglutarate <=> Glyoxylate + L-Glutamate (R00372, EC 2.6.1.-). Catalysed by 2-aminoadipate transaminase: E5206_03740.
- Glyoxylate <=> Glycine. L-Alanine + Glyoxylate <=> Pyruvate + Glycine (R00369, EC 2.6.1.-). Catalysed by 2-aminoadipate transaminase: E5206_03740.
- Malonyl-[acp] methyl ester <=> 3-Ketoglutaryl-[acp] methyl ester. Malonyl-[acp] methyl ester + Malonyl-[acyl-carrier protein] <=> 3-Ketoglutaryl-[acp] methyl ester + CO2 + Acyl-carrier protein (R10115, EC 2.3.1.179). Catalysed by 3-oxoacyl-[acyl-carrier-protein] synthase II: E5206_01795, fabF.
- 3-Ketoglutaryl-[acp] methyl ester <=> 3-Hydroxyglutaryl-[acp] methyl ester. 3-Ketoglutaryl-[acp] methyl ester + NADPH + H+ <=> 3-Hydroxyglutaryl-[acp] methyl ester + NADP+ (R10116, EC 1.1.1.100). Catalysed by 3-oxoacyl-[acyl-carrier protein] reductase: E5206_04005, E5206_12805, E5206_12945.
- Glutaryl-[acp] methyl ester <=> 3-Ketopimeloyl-[acp] methyl ester. Glutaryl-[acp] methyl ester + Malonyl-[acyl-carrier protein] <=> 3-Ketopimeloyl-[acp] methyl ester + CO2 + Acyl-carrier protein (R10119, EC 2.3.1.179). Catalysed by 3-oxoacyl-[acyl-carrier-protein] synthase II: E5206_01795, fabF.
- 3-Ketopimeloyl-[acp] methyl ester <=> 3-Hydroxypimeloyl-[acp] methyl ester. 3-Ketopimeloyl-[acp] methyl ester + NADPH + H+ <=> 3-Hydroxypimeloyl-[acp] methyl ester + NADP+ (R10120, EC 1.1.1.100). Catalysed by 3-oxoacyl-[acyl-carrier protein] reductase: E5206_04005, E5206_12805, E5206_12945.
- 2-Methoxy-6-all-trans-polyprenyl-1,4-benzoquinol <=> 5-Methoxy-2-methyl-3-(all-trans-polyprenyl)benzene-1,4-diol. S-Adenosyl-L-methionine + 2-Methoxy-6-all-trans-polyprenyl-1,4-benzoquinol <=> S-Adenosyl-L-homocysteine + 5-Methoxy-2-methyl-3-(all-trans-polyprenyl)benzene-1,4-diol (R09737, EC 2.1.1.201). Catalysed by demethylmenaquinone methyltransferase / 2-methoxy-6-polyprenyl-1,4-benzoquinol methylase: E5206_06340.
- UDP-glucose <=> UDP-glucuronate. UDP-glucose + H2O + 2 NAD+ <=> UDP-glucuronate + 2 NADH + 2 H+ (R00286, EC 1.1.1.22). Catalysed by UDPglucose 6-dehydrogenase: E5206_13805, E5206_13995, E5206_17845.
- beta-D-Glucuronoside <=> D-Glucuronate. H2O + beta-D-Glucuronoside <=> D-Glucuronate + Alcohol (R01478, EC 3.2.1.31). Catalysed by beta-glucuronidase: uidA (E5206_01060).
- Xylitol <=> D-Xylulose. Xylitol + NAD+ <=> D-Xylulose + NADH + H+ (R01896, EC 1.1.1.14). Catalysed by L-iditol 2-dehydrogenase: E5206_05125, E5206_12310.
- (GlcA)2 (GlcNAc)1 (S)1 <=> (GlcA)1 (GlcNAc)1 (S)1. G13040 + H2O <=> G09660 + D-Glucuronate (R07818, EC 3.2.1.31). Catalysed by beta-glucuronidase: uidA.
- Oxaloacetate <=> L-Aspartate. L-Aspartate + 2-Oxoglutarate <=> Oxaloacetate + L-Glutamate (R00355, EC 2.6.1.1). Catalysed by aspartate aminotransferase: E5206_06950, E5206_16405; aspartate aminotransferase: E5206_06270.
- Pyruvate <=> L-Alanine. L-Alanine + 2-Oxoglutarate <=> Pyruvate + L-Glutamate (R00258, EC 2.6.1.2). Catalysed by alanine-synthesizing transaminase: E5206_07685.
- (6Z,9Z,12Z,15Z,18Z,21Z)-Tetracosahexaenoyl-CoA => (2E,6Z,9Z,12Z,15Z,18Z,21Z)-Tetracosaheptaenoyl-CoA. (6Z,9Z,12Z,15Z,18Z,21Z)-Tetracosahexaenoyl-CoA + Oxygen <=> (2E,6Z,9Z,12Z,15Z,18Z,21Z)-Tetracosaheptaenoyl-CoA + Hydrogen peroxide (R07934, EC 1.3.3.6). Catalysed by acyl-CoA oxidase: E5206_12820.
- (6Z,9Z,12Z,15Z,18Z)-Tetracosapentaenoyl-CoA => (2E,6Z,9Z,12Z,15Z,18Z)-Tetracosahexaenoyl-CoA. (6Z,9Z,12Z,15Z,18Z)-Tetracosapentaenoyl-CoA + Oxygen <=> (2E,6Z,9Z,12Z,15Z,18Z)-Tetracosahexaenoyl-CoA + Hydrogen peroxide (R07950, EC 1.3.3.6). Catalysed by acyl-CoA oxidase: E5206_12820.
- Anthraniloyl-CoA <=> 2-Methylquinolin-4-ol. Anthraniloyl-CoA + 2 Malonyl-CoA <=> 2-Methylquinolin-4-ol + 3 CO2 + 3 CoA (R12049, EC 2.3.1.-). Catalysed by acyl carrier protein: E5206_01035, E5206_10220.
- Indoleglycerol phosphate <=> Indole. Indoleglycerol phosphate <=> Indole + D-Glyceraldehyde 3-phosphate (R02340, EC 4.2.1.20). Catalysed by tryptophan synthase alpha chain: E5206_14995; tryptophan synthase beta chain: trpB.
- 7,8-Dihydroneopterin 3'-triphosphate <=> 6-Carboxy-5,6,7,8-tetrahydropterin. 7,8-Dihydroneopterin 3'-triphosphate + H2O <=> 6-Carboxy-5,6,7,8-tetrahydropterin + Acetaldehyde + Triphosphate (R09959, EC 4.1.2.50). Catalysed by 6-pyruvoyltetrahydropterin/6-carboxytetrahydropterin synthase: E5206_00420.
- Acetate <=> Acetyl-CoA. ATP + Acetate + CoA <=> AMP + Diphosphate + Acetyl-CoA (R00235, EC 6.2.1.1). Catalysed by acetyl-CoA synthetase: acs (E5206_00925), acsA (E5206_01015), E5206_01240, acs (E5206_05605).
- 5,10-Methylenetetrahydrofolate <=> 5-Methyltetrahydrofolate. 5-Methyltetrahydrofolate + NAD+ <=> 5,10-Methylenetetrahydrofolate + NADH + H+ (R07168, EC 1.5.1.54). Catalysed by methylenetetrahydrofolate reductase (NADH): E5206_02665, E5206_10680.
- 2-Oxo-3-hydroxy-4-phosphobutanoate <=> O-Phospho-4-hydroxy-L-threonine. O-Phospho-4-hydroxy-L-threonine + 2-Oxoglutarate <=> 2-Oxo-3-hydroxy-4-phosphobutanoate + L-Glutamate (R05085, EC 2.6.1.52). Catalysed by phosphoserine aminotransferase: E5206_18810.
- Thiamin monophosphate <=> Thiamine. Thiamin monophosphate + H2O <=> Thiamine + Orthophosphate (R02135, EC 3.1.3.100). Catalysed by ribosome biogenesis GTPase / thiamine phosphate phosphatase: E5206_08625.
- 2-trans,6-trans-Farnesal <=> Farnesoic acid. 2-trans,6-trans-Farnesal + NAD+ + H2O <=> Farnesoic acid + NADH + H+ (R08146, EC 1.2.1.3). Catalysed by aldehyde dehydrogenase (NAD+): E5206_02555, E5206_10720, E5206_12420.
- L-Threonine <=> 2-Oxobutanoate. L-Threonine <=> 2-Oxobutanoate + Ammonia (R00996, EC 4.3.1.19). Catalysed by threonine dehydratase: E5206_17475.
- 7,8-Dihydroneopterin 3'-triphosphate <=> 6-Pyruvoyltetrahydropterin. 7,8-Dihydroneopterin 3'-triphosphate <=> 6-Pyruvoyltetrahydropterin + Triphosphate (R04286, EC 4.2.3.12). Catalysed by 6-pyruvoyltetrahydropterin/6-carboxytetrahydropterin synthase: E5206_00420.
- Ammonia <=> L-Glutamine. ATP + L-Glutamate + Ammonia <=> ADP + Orthophosphate + L-Glutamine (R00253, EC 6.3.1.2). Catalysed by glutamine synthetase: E5206_12440, glnA (E5206_15445), glnA (E5206_15480).
- Very-long-chain acyl-CoA <=> Very-long-chain alpha-carboxyacyl-CoA. ATP + Very-long-chain acyl-CoA + HCO3- <=> ADP + Orthophosphate + Very-long-chain alpha-carboxyacyl-CoA (R13256, EC 6.4.1.-). Catalysed by acetyl-CoA/propionyl-CoA/long-chain acyl-CoA carboxylase, biotin carboxylase, biotin carboxyl carrier protein: E5206_02610, E5206_16985; propionyl-CoA/long-chain acyl-CoA carboxylase carboxyl transferase subunit: E5206_16935.
- L-Tyrosine <=> 3-(4-Hydroxyphenyl)pyruvate. L-Tyrosine + 2-Oxoglutarate <=> 3-(4-Hydroxyphenyl)pyruvate + L-Glutamate (R00734, EC 2.6.1.1, 2.6.1.9). Catalysed by aspartate aminotransferase: E5206_06950, E5206_16405; histidinol-phosphate aminotransferase: E5206_03695, E5206_16175; aspartate aminotransferase: E5206_06270.
- Homogentisate <=> 4-Maleylacetoacetate. Homogentisate + Oxygen <=> 4-Maleylacetoacetate (R02519, EC 1.13.11.5). Catalysed by homogentisate 1,2-dioxygenase: E5206_13675, E5206_14425.
- 4-Fumarylacetoacetate <=> Acetoacetate + Fumarate. Acetoacetate + Fumarate <=> 4-Fumarylacetoacetate + H2O (R01364, EC 3.7.1.2). Catalysed by fumarylacetoacetase: fahA (E5206_13685), fahA (E5206_14450).
- Propanoyl-CoA <=> Propenoyl-CoA. Propanoyl-CoA + Oxygen <=> Propenoyl-CoA + Hydrogen peroxide (R12356, EC 1.3.3.6). Catalysed by acyl-CoA oxidase: E5206_12820.
- 3-Oxopropanoate <=> Acetyl-CoA. 3-Oxopropanoate + CoA + NAD+ <=> Acetyl-CoA + CO2 + NADH + H+ (R00705, EC 1.2.1.18, 1.2.1.27). Catalysed by malonate-semialdehyde dehydrogenase (acetylating) / methylmalonate-semialdehyde dehydrogenase: E5206_01270, E5206_18635.
- 3-Oxopropanoate <=> Acetyl-CoA. 3-Oxopropanoate + CoA + NADP+ <=> Acetyl-CoA + CO2 + NADPH + H+ (R00706, EC 1.2.1.18). Catalysed by malonate-semialdehyde dehydrogenase (acetylating) / methylmalonate-semialdehyde dehydrogenase: E5206_01270, E5206_18635.
- D-Galacturonate <=> D-Tagaturonate (R01983, EC 5.3.1.12). Catalysed by glucuronate isomerase: uxaC.
- Acetoacetate <=> (R)-3-Hydroxybutanoate. (R)-3-Hydroxybutanoate + NAD+ <=> Acetoacetate + NADH + H+ (R01361, EC 1.1.1.30). Catalysed by 3-hydroxybutyrate dehydrogenase: E5206_01520.
- 3-Aminopropanal <=> beta-Alanine. 3-Aminopropanal + NAD+ + H2O <=> beta-Alanine + NADH + H+ (R00904, EC 1.2.1.3). Catalysed by aldehyde dehydrogenase (NAD+): E5206_02555, E5206_10720, E5206_12420.
- UDP-N-acetyl-alpha-D-glucosamine <=> UDP-N-acetyl-2-amino-2-deoxy-D-glucuronate. UDP-N-acetyl-alpha-D-glucosamine + 2 NAD+ + H2O <=> UDP-N-acetyl-2-amino-2-deoxy-D-glucuronate + 2 NADH + 2 H+ (R00421, EC 1.1.1.136). Catalysed by UDP-N-acetyl-D-glucosamine dehydrogenase: E5206_06100, E5206_17165.
- UDP-2-acetamido-3-amino-2,3-dideoxy-alpha-D-glucuronate <=> UDP-2,3-diacetamido-2,3-dideoxy-alpha-D-glucuronate. Acetyl-CoA + UDP-2-acetamido-3-amino-2,3-dideoxy-alpha-D-glucuronate <=> CoA + UDP-2,3-diacetamido-2,3-dideoxy-alpha-D-glucuronate (R10100, EC 2.3.1.201). Catalysed by UDP-2-acetamido-3-amino-2,3-dideoxy-glucuronate N-acetyltransferase: E5206_03615.
- 1D-myo-Inositol 3-phosphate <=> myo-Inositol. 1D-myo-Inositol 3-phosphate + H2O <=> myo-Inositol + Orthophosphate (R01187, EC 3.1.3.25). Catalysed by myo-inositol-1(or 4)-monophosphatase: E5206_16900, E5206_18685.
- N4-Acetylaminobutanal <=> 4-Acetamidobutanoate. N4-Acetylaminobutanal + NAD+ + H2O <=> 4-Acetamidobutanoate + NADH + H+ (R05050, EC 1.2.1.3). Catalysed by aldehyde dehydrogenase (NAD+): E5206_02555, E5206_10720, E5206_12420.
- 1-Acyl-sn-glycerol 3-phosphate <=> Phosphatidate. Phosphatidate + CoA <=> 1-Acyl-sn-glycerol 3-phosphate + Acyl-CoA (R02241, EC 2.3.1.51). Catalysed by 1-acyl-sn-glycerol-3-phosphate acyltransferase: E5206_13135, E5206_15670, E5206_15740.
- 2-Hydroxy-7-methoxy-5-methyl-1-naphthoate <=> 2-Hydroxy-7-methoxy-5-methyl-1-naphthoyl-CoA. ATP + 2-Hydroxy-7-methoxy-5-methyl-1-naphthoate + CoA <=> AMP + Diphosphate + 2-Hydroxy-7-methoxy-5-methyl-1-naphthoyl-CoA (R10771, EC 6.2.1.43). Catalysed by 2-hydroxy-7-methoxy-5-methyl-1-naphthoate---CoA ligase: E5206_14865.
- (S)-beta-Tyrosyl-[pcp] <=> (S)-3-Chloro-beta-tyrosyl-[pcp]. (S)-beta-Tyrosyl-[pcp] + FADH2 + Cl- + Oxygen + H+ <=> (S)-3-Chloro-beta-tyrosyl-[pcp] + FAD + 2 H2O (R11368, EC 1.14.19.-). Catalysed by flavin reductase: E5206_09075.
- 2,5-Dioxopentanoate <=> 2-Oxoglutarate. 2,5-Dioxopentanoate + NADP+ + H2O <=> 2-Oxoglutarate + NADPH + H+ (R00264, EC 1.2.1.3). Catalysed by aldehyde dehydrogenase (NAD+): E5206_02555, E5206_10720, E5206_12420.
- (S)-1-Pyrroline-5-carboxylate <=> L-Proline. L-Proline + NAD+ <=> (S)-1-Pyrroline-5-carboxylate + NADH + H+ (R01248, EC 1.5.1.2). Catalysed by pyrroline-5-carboxylate reductase: E5206_05730.
- Prephenate <=> Phenylpyruvate. Prephenate <=> Phenylpyruvate + H2O + CO2 (R01373, EC 4.2.1.51). Catalysed by prephenate dehydratase: pheA (E5206_02225).
- Phenylpyruvate <=> L-Phenylalanine. L-Phenylalanine + 2-Oxoglutarate <=> Phenylpyruvate + L-Glutamate (R00694, EC 2.6.1.1, 2.6.1.9). Catalysed by aspartate aminotransferase: E5206_06950, E5206_16405; histidinol-phosphate aminotransferase: E5206_03695, E5206_16175; aspartate aminotransferase: E5206_06270.
- Prephenate <=> 3-(4-Hydroxyphenyl)pyruvate. Prephenate + NAD+ <=> 3-(4-Hydroxyphenyl)pyruvate + CO2 + NADH + H+ (R01728, EC 1.3.1.12). Catalysed by prephenate dehydrogenase: E5206_15750.
- Phosphatidate <=> CDP-diacylglycerol. CTP + Phosphatidate <=> Diphosphate + CDP-diacylglycerol (R01799, EC 2.7.7.41). Catalysed by phosphatidate cytidylyltransferase: E5206_16630.
- (R)-2-Aza-beta-tyrosyl-[pcp] <=> (R)-2-Aza-3-chloro-beta-tyrosyl-[pcp]. (R)-2-Aza-beta-tyrosyl-[pcp] + FADH2 + Cl- + Oxygen + H+ <=> (R)-2-Aza-3-chloro-beta-tyrosyl-[pcp] + FAD + 2 H2O (R11393, EC 1.14.19.-). Catalysed by flavin reductase: E5206_09075.
- Dihydrolipoylprotein <=> Enzyme N6-(dihydrolipoyl)lysine. Dihydrolipoylprotein + Lipoyl-carrier protein E2 <=> Glycine cleavage system H + Enzyme N6-(dihydrolipoyl)lysine (R12432, EC 2.3.1.204). Catalysed by lipoyl-[GcvH]:protein N-lipoyltransferase: E5206_11445.
- L-Arogenate <=> L-Phenylalanine. L-Arogenate <=> L-Phenylalanine + H2O + CO2 (R00691, EC 4.2.1.51). Catalysed by prephenate dehydratase: pheA.
- D-Arginine <=> 5-Guanidino-2-oxopentanoate. D-Arginine + Acceptor + H2O <=> 5-Guanidino-2-oxopentanoate + Ammonia + Reduced acceptor (R11018, EC 1.4.99.6). Catalysed by D-arginine dehydrogenase: E5206_16830.
- UDP-alpha-D-galactose <=> UDP-alpha-D-galactofuranose (R00505, EC 5.4.99.9). Catalysed by UDP-galactopyranose mutase: glf (E5206_08410).
- Hexadecanoic acid <=> Palmitoyl-CoA. ATP + Hexadecanoic acid + CoA <=> AMP + Palmitoyl-CoA + Diphosphate (R01280, EC 6.2.1.3). Catalysed by long-chain-fatty-acid---CoA ligase: E5206_05195, E5206_13350, E5206_13790, E5206_14395, E5206_14515, E5206_15690.
- D-Ribose 5-phosphate <=> 5-Phospho-alpha-D-ribose 1-diphosphate. ATP + D-Ribose 5-phosphate <=> AMP + 5-Phospho-alpha-D-ribose 1-diphosphate (R01049, EC 2.7.6.1). Catalysed by ribose-phosphate pyrophosphokinase: E5206_17210.
- D-Ribose 5-phosphate + D-Glyceraldehyde 3-phosphate + L-Glutamine <=> Pyridoxal phosphate. D-Ribose 5-phosphate + D-Glyceraldehyde 3-phosphate + L-Glutamine <=> Pyridoxal phosphate + L-Glutamate + 3 H2O + Orthophosphate (R10089, EC 4.3.3.6). Catalysed by pyridoxal 5'-phosphate synthase pdxS subunit: pdxS (E5206_09915), pdxS (E5206_11665); pyridoxal 5'-phosphate synthase pdxT subunit: pdxT (E5206_11690).
- 2-Oxoadipate <=> Glutaryl-CoA. 2-Oxoadipate + CoA + NAD+ <=> Glutaryl-CoA + CO2 + NADH + H+ (R01933, EC 1.2.1.-). Catalysed by dihydrolipoyl dehydrogenase: lpdA.
- 3-Dehydroshikimate <=> 3,4-Dihydroxybenzoate. 3-Dehydroshikimate <=> 3,4-Dihydroxybenzoate + H2O (R01627, EC 4.2.1.118). Catalysed by 3-dehydroshikimate dehydratase: E5206_03530.
- Malonyl-[acyl-carrier protein] + Hexadecanoyl-[acp] <=> 3-Oxostearoyl-[acp]. Hexadecanoyl-[acp] + Malonyl-[acyl-carrier protein] <=> 3-Oxostearoyl-[acp] + Acyl-carrier protein + CO2 (R07762, EC 2.3.1.179). Catalysed by 3-oxoacyl-[acyl-carrier-protein] synthase II: E5206_01795, fabF.
- 3-Oxostearoyl-[acp] <=> (3R)-3-Hydroxyoctadecanoyl-[acyl-carrier protein]. 3-Oxostearoyl-[acp] + NADPH + H+ <=> (3R)-3-Hydroxyoctadecanoyl-[acyl-carrier protein] + NADP+ (R07763, EC 1.1.1.100). Catalysed by 3-oxoacyl-[acyl-carrier protein] reductase: E5206_04005, E5206_12805, E5206_12945.
- Octanoic acid <=> [Lipoyl-carrier protein E2]-N6-octanoyl-L-lysine. ATP + Octanoic acid + Lipoyl-carrier protein E2 <=> [Lipoyl-carrier protein E2]-N6-octanoyl-L-lysine + AMP + Diphosphate (R12429, EC 6.3.1.20). Catalysed by lipoate---protein ligase: E5206_12905.
- Retinol <=> Retinal. Retinol + NAD+ <=> Retinal + NADH + H+ (R02124, EC 1.1.1.1). Catalysed by S-(hydroxymethyl)glutathione dehydrogenase / alcohol dehydrogenase: E5206_18195, E5206_18200; alcohol dehydrogenase, propanol-preferring: E5206_01565, adhP (E5206_06505), E5206_12445, E5206_14695.
- CoA <=> Acyl-carrier protein. CoA + Apo-[acyl-carrier protein] <=> Adenosine 3',5'-bisphosphate + Acyl-carrier protein (R01625, EC 2.7.8.7, 2.7.8.-). Catalysed by holo-[acyl-carrier protein] synthase: E5206_07325; 4'-phosphopantetheinyl transferase: E5206_16040.
- Acetoacetyl-CoA <=> Acetoacetate. Succinyl-CoA + Acetoacetate <=> Succinate + Acetoacetyl-CoA (R00410, EC 2.8.3.5). Catalysed by 3-oxoacid CoA-transferase subunit A: E5206_01140, E5206_16550; 3-oxoacid CoA-transferase subunit B: E5206_01145, E5206_16545.
- Acetoacetyl-CoA <=> Acetoacetate. ATP + Acetoacetate + CoA <=> AMP + Diphosphate + Acetoacetyl-CoA (R01357, EC 6.2.1.16). Catalysed by acetoacetyl-CoA synthetase: E5206_04635, E5206_12240.
- Acetoacetyl-CoA <=> (S)-3-Hydroxybutanoyl-CoA. (S)-3-Hydroxybutanoyl-CoA + NADP+ <=> Acetoacetyl-CoA + NADPH + H+ (R01976, EC 1.1.1.157). Catalysed by 3-hydroxybutyryl-CoA dehydrogenase: E5206_01185, E5206_05910, E5206_14680.
- 3-Oxopropanoate <=> beta-Alanine. beta-Alanine + 2-Oxoglutarate <=> 3-Oxopropanoate + L-Glutamate (R00908, EC 2.6.1.19). Catalysed by 4-aminobutyrate aminotransferase / (S)-3-amino-2-methylpropionate transaminase / 5-aminovalerate transaminase: gabT.
- Propanoyl-CoA <=> Propanoyl phosphate. Propanoyl-CoA + Orthophosphate <=> Propanoyl phosphate + CoA (R00921, EC 2.3.1.8). Catalysed by phosphate acetyltransferase: E5206_05985.
- Propanoyl-CoA <=> 2-Methylacetoacetyl-CoA. Propanoyl-CoA + Acetyl-CoA <=> CoA + 2-Methylacetoacetyl-CoA (R00927, EC 2.3.1.16). Catalysed by acetyl-CoA acyltransferase: E5206_14420, E5206_14375, E5206_15205.
- Propanoyl-CoA <=> Enzyme N6-(S-propyldihydrolipoyl)lysine. Propanoyl-CoA + Enzyme N6-(dihydrolipoyl)lysine <=> CoA + Enzyme N6-(S-propyldihydrolipoyl)lysine (R10998, EC 2.3.1.168). Catalysed by 2-oxoisovalerate dehydrogenase E2 component (dihydrolipoyl transacylase): E5206_03710, E5206_06155, E5206_16575.
- 2-Chloro-3-oxoadipate <=> 2,5-Dichloro-4-oxohex-2-enedioate. 2,5-Dichloro-4-oxohex-2-enedioate + 2 NADH + 2 H+ <=> 2-Chloro-3-oxoadipate + Hydrochloric acid + 2 NAD+ (R06848, EC 1.3.1.32). Catalysed by maleylacetate reductase: E5206_13925.
- 2,5-Dichloro-4-oxohex-2-enedioate <=> 2,5-Dichloro-carboxymethylenebut-2-en-4-olide. 2,5-Dichloro-carboxymethylenebut-2-en-4-olide + H2O <=> 2,5-Dichloro-4-oxohex-2-enedioate (R06835, EC 3.1.1.45). Catalysed by carboxymethylenebutenolidase: E5206_05880.
- Fumarate <=> L-Aspartate. L-Aspartate <=> Fumarate + Ammonia (R00490, EC 4.3.1.1). Catalysed by aspartate ammonia-lyase: E5206_03900.
- L-Glutamate <=> L-Glutamine. L-Glutamine + H2O <=> L-Glutamate + Ammonia (R00256, EC 3.5.1.2, 6.3.5.5). Catalysed by glutaminase: E5206_02325; carbamoyl-phosphate synthase large subunit: carB; carbamoyl-phosphate synthase small subunit: carA; phosphoribosylformylglycinamidine synthase subunit PurQ / glutaminase: purQ.
- L-Glutamate <=> D-Glutamate (R00260, EC 5.1.1.3). Catalysed by glutamate racemase: E5206_09005.
- 2-Oxoglutarate <=> L-Glutamate. 2 L-Glutamate + NADP+ <=> L-Glutamine + 2-Oxoglutarate + NADPH + H+ (R00114, EC 1.4.1.13). Catalysed by glutamate synthase (NADPH) large chain: gltB; glutamate synthase (NADPH) small chain: E5206_14980.
- L-Glutamate <=> (S)-1-Pyrroline-5-carboxylate. (S)-1-Pyrroline-5-carboxylate + NAD+ + 2 H2O <=> L-Glutamate + NADH + H+ (R00707, EC 1.2.1.88). Catalysed by RHH-type transcriptional regulator, proline utilization regulon repressor / proline dehydrogenase / delta 1-pyrroline-5-carboxylate dehydrogenase: E5206_04295.
- 2-Oxoglutarate <=> L-Glutamate. L-Glutamate + NAD+ + H2O <=> 2-Oxoglutarate + Ammonia + NADH + H+ (R00243, EC 1.4.1.2). Catalysed by glutamate dehydrogenase: E5206_03665, E5206_08385.
- 2-Hydroxy-3-oxopropanoate <=> 2-Dehydro-3-deoxy-D-glucarate. 2-Hydroxy-3-oxopropanoate + Pyruvate <=> 2-Dehydro-3-deoxy-D-glucarate (R03277, EC 4.1.2.20). Catalysed by 2-dehydro-3-deoxyglucarate aldolase: E5206_05230.
- (4R)-4-Hydroxy-2-oxoglutarate <=> L-erythro-4-Hydroxyglutamate. L-erythro-4-Hydroxyglutamate + 2-Oxoglutarate <=> (4R)-4-Hydroxy-2-oxoglutarate + L-Glutamate (R05052, EC 2.6.1.1). Catalysed by aspartate aminotransferase: E5206_06950, E5206_16405; aspartate aminotransferase: E5206_06270.
- L-erythro-4-Hydroxyglutamate <=> L-1-Pyrroline-3-hydroxy-5-carboxylate. L-1-Pyrroline-3-hydroxy-5-carboxylate + NAD+ + 2 H2O <=> L-erythro-4-Hydroxyglutamate + NADH + H+ (R04444, EC 1.2.1.88). Catalysed by RHH-type transcriptional regulator, proline utilization regulon repressor / proline dehydrogenase / delta 1-pyrroline-5-carboxylate dehydrogenase: E5206_04295.
- L-erythro-4-Hydroxyglutamate <=> L-1-Pyrroline-3-hydroxy-5-carboxylate. L-1-Pyrroline-3-hydroxy-5-carboxylate + NADP+ + 2 H2O <=> L-erythro-4-Hydroxyglutamate + NADPH + H+ (R04445, EC 1.2.1.88). Catalysed by RHH-type transcriptional regulator, proline utilization regulon repressor / proline dehydrogenase / delta 1-pyrroline-5-carboxylate dehydrogenase: E5206_04295.
- L-erythro-4-Hydroxyglutamate <=> L-4-Hydroxyglutamate semialdehyde. L-erythro-4-Hydroxyglutamate + NADH + H+ <=> L-4-Hydroxyglutamate semialdehyde + NAD+ + H2O (R05051, EC 1.2.1.88). Catalysed by RHH-type transcriptional regulator, proline utilization regulon repressor / proline dehydrogenase / delta 1-pyrroline-5-carboxylate dehydrogenase: E5206_04295.
- Glyoxylate <=> Glycolate. Glycolate + Acceptor <=> Glyoxylate + Reduced acceptor (R00476, EC 1.1.99.14). Catalysed by glycolate dehydrogenase FAD-linked subunit: E5206_19020.
- Hydroxypyruvate <=> 2-Hydroxy-3-oxopropanoate (R01394, EC 5.3.1.22). Catalysed by hydroxypyruvate isomerase: E5206_05035, E5206_13585.
- Glycine <=> L-2-Amino-3-oxobutanoic acid. Acetyl-CoA + Glycine <=> CoA + L-2-Amino-3-oxobutanoic acid (R00371, EC 2.3.1.29). Catalysed by glycine C-acetyltransferase: E5206_16835.
- Glycine <=> L-Threonine. L-Threonine <=> Glycine + Acetaldehyde (R00751, EC 4.1.2.48). Catalysed by threonine aldolase: E5206_15190.
- L-Threonine <=> L-2-Amino-3-oxobutanoic acid. L-Threonine + NAD+ <=> L-2-Amino-3-oxobutanoic acid + NADH + H+ (R01465, EC 1.1.1.103). Catalysed by threonine 3-dehydrogenase: E5206_16840.
- Pyruvate <=> (S)-Lactate. (S)-Lactate + 2 Ferricytochrome c <=> Pyruvate + 2 Ferrocytochrome c + 2 H+ (R00196, EC 1.1.2.3). Catalysed by L-lactate dehydrogenase (cytochrome): E5206_05760, E5206_18130.
- Acetate <=> Acetyl-CoA. ATP + Acetate + CoA <=> ADP + Acetyl-CoA + Orthophosphate (R00229, EC 6.2.1.13). Catalysed by acetate---CoA ligase (ADP-forming): E5206_14860.
- Acetate <=> Acetyl adenylate. ATP + Acetate <=> Diphosphate + Acetyl adenylate (R00316, EC 6.2.1.1). Catalysed by acetyl-CoA synthetase: acs, acsA, E5206_01240.
- Acetyl adenylate <=> Acetyl-CoA. Acetyl adenylate + CoA <=> AMP + Acetyl-CoA (R00236, EC 6.2.1.1). Catalysed by acetyl-CoA synthetase: acs, acsA, E5206_01240.
- Acetaldehyde <=> Acetate. Acetaldehyde + NAD+ + H2O <=> Acetate + NADH + H+ (R00710, EC 1.2.1.3). Catalysed by aldehyde dehydrogenase (NAD+): E5206_02555, E5206_10720, E5206_12420.
- Acetaldehyde <=> Acetate. Acetaldehyde + NADP+ + H2O <=> Acetate + NADPH + H+ (R00711, EC 1.2.1.-). Catalysed by aldehyde dehydrogenase: E5206_06500.
- Acetyl phosphate <=> Acetate. Acetyl phosphate + H2O <=> Acetate + Orthophosphate (R00317, EC 3.6.1.7). Catalysed by acylphosphatase: E5206_18275.
- Pyruvate <=> Acetyl-CoA. Pyruvate + CoA + NAD+ <=> Acetyl-CoA + CO2 + NADH + H+ (R00209, EC 1.2.1.104). Catalysed by pyruvate dehydrogenase E1 component subunit alpha: pdhA (E5206_01020), pdhA (E5206_17005); pyruvate dehydrogenase E1 component subunit beta: E5206_01025, E5206_17000; pyruvate dehydrogenase E1 component: aceE (E5206_10240); dihydrolipoyl dehydrogenase: lpdA; pyruvate dehydrogenase E2 component (dihydrolipoyllysine-residue acetyltransferase): E5206_01030, sucB (E5206_15395), E5206_16995.
- Pyruvate <=> (S)-Lactate. (S)-Lactate + NAD+ <=> Pyruvate + NADH + H+ (R00703, EC 1.1.1.27). Catalysed by L-lactate dehydrogenase: E5206_03920.
- Pyruvate <=> L-Cysteine. L-Cysteine + H2O <=> Hydrogen sulfide + Pyruvate + Ammonia (R00782, EC 4.4.1.28). Catalysed by L-cysteine desulfidase: E5206_08710.
- L-Cysteate <=> 3-Sulfopyruvate. L-Cysteate + 2-Oxoglutarate <=> 3-Sulfopyruvate + L-Glutamate (R02433, EC 2.6.1.1). Catalysed by aspartate aminotransferase: E5206_06950, E5206_16405; aspartate aminotransferase: E5206_06270.
- D-Alanine <=> D-Alanyl-D-alanine. ATP + 2 D-Alanine <=> ADP + Orthophosphate + D-Alanyl-D-alanine (R01150, EC 6.3.2.4). Catalysed by D-alanine-D-alanine ligase: E5206_09985.
- Pyruvate <=> Mercaptopyruvate. Mercaptopyruvate + Thioredoxin <=> Hydrogen sulfide + Pyruvate + Thioredoxin disulfide (R03105, EC 2.8.1.2). Catalysed by thiosulfate/3-mercaptopyruvate sulfurtransferase: E5206_08715, E5206_11755, E5206_15145.
- Pyruvate <=> Acetate. Pyruvate + Ubiquinone + H2O <=> Acetate + Ubiquinol + CO2 (R03145, EC 1.2.5.1). Catalysed by pyruvate dehydrogenase (quinone): E5206_00710.
